Two-component system - Arthrobacter sp. FB24
KEGG pathway art02020
Organism: Arthrobacter sp. FB24 (Prokaryotes > Bacteria > Actinomycetota > Arthrobacter)
The steps and any description are KEGG's general ones. This genome's genes are matched to them by orthology.
Class: Environmental Information Processing > Signal transduction

Two-component signal transduction systems enable bacteria to sense, respond, and adapt to changes in their environment or in their intracellular state. Each two-component system consists of a sensor protein-histidine kinase (HK) and a response regulator (RR). In the prototypical two-component pathway, the sensor HK phosphorylates its own conserved His residue in response to a signal(s) in the environment. Subsequently, the phosphoryl group of HK is transferred onto a specific Asp residue on the RR. The activated RR can then effect changes in cellular physiology, often by regulating gene expression. Two-component pathways thus often enable cells to sense and respond to stimuli by inducing changes in transcription.

## Interactions and regulation (reference wiring, genes placed by orthology)
- Key: -> activation, -| inhibition, => induced expression, =| repressed expression, --- binding, -+- dissociation, ..> indirect effect, -/- lost interaction, ... state change.
- Orthophosphate is linked to Arth_0116 [phoR]/Arth_0866 [phoR]/Arth_1775 [phoR] (relation type not given)
- Orthophosphate is linked to Arth_0723 [senX3] (relation type not given)
- Arth_0723 [senX3] -> Arth_0724 [regX3] (phosphorylation)
- Arth_0724 [regX3] => Arth_4197 [ALP]/Arth_4297 [ALP]/Arth_4466 [ALP]; Arth_0202 [pstS]; Arth_0723 [senX3]
- Potassium cation -> Arth_1878 [kdpD]/Arth_3051 [kdpD]
- Arth_1878 [kdpD]/Arth_3051 [kdpD] -> Arth_1879 [kdpE]/Arth_3050 [kdpE] (phosphorylation)
- Arth_1879 [kdpE]/Arth_3050 [kdpE] => Arth_1875 [kdpA]; Arth_1876 [kdpB]; Arth_1877 [kdpC]
- CO is linked to Arth_2135 [devS]/Arth_3460 [devS] (relation type not given)
- Arth_2135 [devS]/Arth_3460 [devS] -> Arth_2136 [devR] (phosphorylation)
- Nitric oxide is linked to Arth_2135 [devS]/Arth_3460 [devS] (relation type not given)
- Arth_2711 [mtrB] -> Arth_2712 [mtrA] (phosphorylation)
- Arth_2712 [mtrA] => Arth_0001 [dnaA]

## Genes
- Arth_0116: multi-sensor signal transduction histidine kinase [K07636; EC 2.7.13.3]
- Arth_0866: periplasmic sensor signal transduction histidine kinase [K07636; EC 2.7.13.3]
- Arth_1775: periplasmic sensor signal transduction histidine kinase [K07636; EC 2.7.13.3]
- Arth_4197: Alkaline phosphatase [K01077; EC 3.1.3.1]
- Arth_4297: Alkaline phosphatase [K01077; EC 3.1.3.1]
- Arth_4466: Alkaline phosphatase [K01077; EC 3.1.3.1]
- Arth_1045: Alkaline phosphatase [K01113; EC 3.1.3.1]
- Arth_1057: Alkaline phosphatase [K01113; EC 3.1.3.1]
- Arth_3573: Alkaline phosphatase [K01113; EC 3.1.3.1]
- Arth_0723: histidine kinase [K07768; EC 2.7.13.3]
- Arth_0724: two component transcriptional regulator, winged helix family [K07776]
- Arth_0202: phosphate ABC transporter substrate-binding protein, PhoT family [K02040]
- Arth_1878: osmosensitive K+ channel signal transduction histidine kinase [K07646; EC 2.7.13.3]
- Arth_3051: periplasmic sensor signal transduction histidine kinase [K07646; EC 2.7.13.3]
- Arth_1879: two component transcriptional regulator, winged helix family [K07667]
- Arth_3050: two component transcriptional regulator, winged helix family [K07667]
- Arth_1875: potassium-transporting ATPase, A subunit [K01546]
- Arth_1876: K+-transporting ATPase, B subunit [K01547; EC 7.2.2.6]
- Arth_1877: potassium-transporting ATPase, C subunit [K01548]
- Arth_1393: protein of unknown function DUF112, transmembrane [K07793]
- Arth_4351: protein of unknown function DUF112, transmembrane [K07793]
- Arth_1394: integral membrane protein [K07794]
- Arth_1395: Uncharacterized protein UPF0065 [K07795]
- Arth_4353: Uncharacterized protein UPF0065 [K07795]
- Arth_2099: cytochrome oxidase assembly [K02259; EC 1.17.99.9]
- Arth_0405: Levansucrase [K00692; EC 2.4.1.10]
- Arth_2743: PDZ/DHR/GLGF domain protein [K08372; EC 3.4.21.-]
- Arth_2711: periplasmic sensor signal transduction histidine kinase [K07654; EC 2.7.13.3]
- Arth_2712: two component transcriptional regulator, winged helix family [K07670]
- Arth_0001: chromosomal replication initiator protein DnaA [K02313]
- Arth_3280: periplasmic solute binding protein [K11601]
- Arth_3279: ABC transporter related protein [K11603; EC 7.2.2.5]
- Arth_3278: ABC-3 protein [K11602]
- Arth_2914: D-Ala-D-Ala carboxypeptidase, Metallo peptidase, MEROPS family M15B [K07260; EC 3.4.17.14]
- Arth_1391: HpcH/HpaI aldolase [K01644; EC 4.1.3.34]
- Arth_3032: HpcH/HpaI aldolase [K01644; EC 4.1.3.34]
- Arth_3432: Malate dehydrogenase (oxaloacetate-decarboxylating) [K00027; EC 1.1.1.38]
- Arth_3994: Malate dehydrogenase (oxaloacetate-decarboxylating) [K00027; EC 1.1.1.38]
- Arth_0314: respiratory nitrate reductase alpha subunit apoprotein [K00370; EC 1.7.5.1, 1.7.99.-]
- Arth_0315: respiratory nitrate reductase beta subunit [K00371; EC 1.7.5.1, 1.7.99.-]
- Arth_0317: respiratory nitrate reductase gamma subunit [K00374; EC 1.7.5.1, 1.7.99.-]
- Arth_0316: respiratory nitrate reductase chaperone NarJ [K00373]
- Arth_2135: putative signal transduction histidine kinase [K07682; EC 2.7.13.3]
- Arth_3460: putative signal transduction histidine kinase [K07682; EC 2.7.13.3]
- Arth_2136: two component transcriptional regulator, LuxR family [K07695]
- Arth_2670: hypothetical protein [K02651]
- Arth_2920: Flp/Fap pilin component [K02651]
- Arth_2928: Flp/Fap pilin component [K02651]
- Arth_2923: hypothetical protein [K02279]
- Arth_2931: hypothetical protein [K02279]
- Arth_2924: Flp pilus assembly protein ATPase CpaE-like protein [K02282]
- Arth_2932: Flp pilus assembly protein ATPase CpaE-like protein [K02282]
- Arth_2673: type II secretion system protein E [K02283; EC 7.4.2.8]
- Arth_2925: type II secretion system protein E [K02283; EC 7.4.2.8]
- Arth_2933: type II secretion system protein E [K02283; EC 7.4.2.8]
- Arth_3372: type II secretion system protein E [K02283; EC 7.4.2.8]
- Arth_2672: type II secretion system protein [K12510]
- Arth_2926: type II secretion system protein [K12510]
- Arth_2934: type II secretion system protein [K12510]
- Arth_3371: hypothetical protein [K12510]
- Arth_2671: type II secretion system protein [K12511]
- Arth_2927: type II secretion system protein [K12511]
- Arth_2935: type II secretion system protein [K12511]
- Arth_3370: type II secretion system protein [K12511]
- Arth_0850: nitrogen regulatory protein P-II [K04751]
- Arth_2491: nitrogen regulatory protein P-II [K04751]
- Arth_1592: L-glutamine synthetase [K01915; EC 6.3.1.2]
- Arth_1600: L-glutamine synthetase [K01915; EC 6.3.1.2]
- Arth_0489: Thiolase [K00626; EC 2.3.1.9]
- Arth_1160: acetyl-CoA acetyltransferase [K00626; EC 2.3.1.9]
- Arth_2110: acetyl-CoA acetyltransferase [K00626; EC 2.3.1.9]
- Arth_2144: 3-ketoacyl-CoA thiolase [K00626; EC 2.3.1.9]
- Arth_2986: acetyl-CoA acetyltransferase [K00626; EC 2.3.1.9]
- Arth_1530: sodium:dicarboxylate symporter [K11103]
- Arth_3410: sodium:dicarboxylate symporter [K11103]
- Arth_3675: sodium:dicarboxylate symporter [K11103]
- Arth_3604: TRAP dicarboxylate transporter, DctP subunit [K11688]
- Arth_3603: TRAP dicarboxylate transporter, DctM subunit [K21393]
- Arth_3395: transcriptional regulator, Crp/Fnr family [K10914]
- Arth_3548: L-glutaminase [K01425; EC 3.5.1.2]
- Arth_3926: cyclic nucleotide-binding protein [K01425; EC 3.5.1.2]
- Arth_1622: cytochrome bd quinol oxidase subunit 1 apoprotein [K00425; EC 7.1.1.7]
- Arth_1623: cytochrome bd quinol oxidase subunit 2 apoprotein [K00426; EC 7.1.1.7]
- Arth_3227: protein tyrosine phosphatase [K25307; EC 3.1.3.48]
- Arth_3847: protein tyrosine phosphatase [K25307; EC 3.1.3.48]
- Arth_0870: Hpt protein [K20976]
